AGORA2 Escherichia coli KTE79: Pentose and glucuronate interconversions
Organism: Escherichia coli KTE79
30 reactions and 47 genes.

- 2-Dehydro-3-deoxy-L-pentonate ⇌ glycolaldehyde + Pyruvate in the cytosol. 2-dehydro-3-deoxy-D-pentonate aldolase, encoded by WP_001551913.1.
- 2-Dehydro-3-deoxy-D-fuconate ⇌ (R)-lactaldehyde + Pyruvate in the cytosol. 2-Dehydro-3-deoxy-D-fuconate glycolaldehyde, encoded by WP_001551913.1.
- H+ + (R)-lactaldehyde + NADH ⇌ (R)-propane-1,2-diol + NAD+ in the cytosol. lacaldehyde reductase (R-propane-1,2-diol forming) (EC 1.1.1.77), encoded by A1UU_RS21175 or WP_000013588.1.
- H+ + (R)-lactaldehyde + NADPH ⇌ (R)-propane-1,2-diol + NADP+ in the cytosol. Lacaldehyde reductase (R-propane-1,2-diol forming), NADPH (EC 1.1.1.21), encoded by A1UU_RS02920.
- D-ribulose 5-phosphate(2-) ⇌ D-Arabinose 5-phosphate in the cytosol. arabinose-5-phosphate isomerase (EC 5.3.1.13), encoded by (A1UU_RS18860 or A1UU_RS20095) or A1UU_RS20960.
- D-Arabinose + ATP ⇌ ADP + D-Arabinose 5-phosphate + H+ in the cytosol. ATP:D-arabinose 5-phosphotransferase, encoded by A1UU_RS16245.
- D-Altronate → 2-Dehydro-3-deoxy-D-gluconate + H2O in the cytosol. altronate hydrolase (EC 4.2.1.7), encoded by WP_001199382.1 or A1UU_RS19370.
- 2-Dehydro-3-deoxy-D-gluconate + ATP → 2-Dehydro-3-deoxy-D-gluconate 6-phosphate + ADP + H+ in the cytosol. 2-dehydro-3-deoxygluconokinase (EC 2.7.1.178, 2.7.1.45), encoded by A1UU_RS17285.
- 2-Dehydro-3-deoxy-D-gluconate + NAD+ ⇌ 2,5-Diketo-3-deoxy-D-gluconate + H+ + NADH in the cytosol. 2-deoxy-D-gluconate 3-dehydrogenase, encoded by A1UU_RS20965 or WP_000603526.1.
- L-arabinose ⇌ L-Ribulose in the cytosol. L-arabinose isomerase (EC 5.3.1.4), encoded by (WP_001589674.1 or A1UU_RS12320) or (A1UU_RS02675 or WP_001170694.1 or A1UU_RS04880).
- 2-Deoxy-D-gluconate + NAD+ ⇌ 3-Dehydro-2-deoxy-D-gluconate + H+ + NADH in the cytosol. 2-deoxy-D-gluconate 3-dehydrogenase, encoded by WP_000603526.1 or A1UU_RS20965.
- D-ribose ⇌ D-ribulose in the cytosol. D ribose aldose ketose isomerase, encoded by A1UU_RS06370.
- L-Galactono-1,4-lactone + O2 ⇌ L-ascorbate + Hydrogen peroxide + H+ in the cytosol. L-Galactono-1,4-lactone:oxygen 3-oxidoreductase, encoded by WP_000853963.1.
- gamma-D-Galactonolactone + H2O ⇌ D-Galactonate + H+ in the cytosol. D-Galactono-1,4-lactone hydroxyacylhydrolase, encoded by WP_000635534.1.
- ATP + D-Galacturonate ⇌ ADP + D-Galacturonate 1-phosphate in the cytosol. ATP:D-galacturonate 1-phosphotransferase, encoded by WP_001295424.1.
- D-glucuronate ⇌ D-Fructuronate in the cytosol. glucuronate isomerase (D-glucuronate) (EC 5.3.1.12), encoded by WP_000187442.1 or A1UU_RS19365.
- D-Mannonate + NAD+ ⇌ D-Fructuronate + H+ + NADH in the cytosol. Mannonate oxidoreductase (EC 1.1.1.57), encoded by (A1UU_RS13360 or A1UU_RS05055) or WP_000208194.1.
- D-Galacturonate ⇌ D-Tagaturonate in the cytosol. glucuronate isomerase (D-galacturonate) (EC 5.3.1.12), encoded by WP_000187442.1 or A1UU_RS19365.
- D-Altronate + NAD+ ⇌ H+ + NADH + D-Tagaturonate in the cytosol. tagaturonate reductase (EC 1.1.1.58), encoded by A1UU_RS05190 or WP_000854611.1.
- 3-keto-L-gulonate-6-phosphate + H+ → CO2 + L-Xylulose 5-phosphate in the cytosol. 3-keto-L-gulonate 6-phosphate decarboxylase (EC 4.1.1.85), encoded by A1UU_RS13775.
- L-Ribulose 5-phosphate ⇌ L-Xylulose 5-phosphate in the cytosol. L-ribulose-5-phosphate 3-epimerase (EC 5.1.3.22, 5.-.-.-), encoded by 1182686.3.1713_37.peg or 1182686.3.826_38.peg.
- D-Mannonate → 2-Dehydro-3-deoxy-D-gluconate + H2O in the cytosol. D-mannonate hydrolyase (EC 4.2.1.8), encoded by A1UU_RS13365 or WP_000438582.1.
- ATP + D-ribulose 5-phosphate(2-) ⇌ ADP + H+ + D-Ribulose 1,5-bisphosphate in the cytosol. ATP:D-ribulose-5-phosphate 1-phosphotransferase (EC 2.7.1.19), encoded by WP_001274675.1 or A1UU_RS12695.
- L-Ribulose 5-phosphate ⇌ D-xylulose 5-phosphate(2-) in the cytosol. L-ribulose-phosphate 4-epimerase (EC 5.1.3.4), encoded by A1UU_RS12325 or WP_001586655.1.
- ATP + L-xylulose ⇌ ADP + H+ + L-Xylulose 1-phosphate in the cytosol. Rhamnulokinase (EC 2.7.1.5), encoded by A1UU_RS15230 or WP_001590968.1.
- UDPglucose ⇌ H2O + UDP-4-dehydro-6-deoxy-D-glucose in the cytosol. UDP-glucose 4,6-hydro-lyase (UDP-4-dehydro-6-deoxy-D-glucose-forming), encoded by WP_000438582.1 or A1UU_RS13365.
- H2O + 2 NAD+ + UDPglucose ⇌ 3 H+ + 2 NADH + UDP-D-glucuronate in the cytosol. UDPglucoseNAD+ oxidoreductase (EC 1.1.1.22), encoded by WP_001590291.1 or A1UU_RS02790.
- aldehydo-D-xylose ⇌ D-xylulose in the cytosol. xylose isomerase (EC 5.3.1.5), encoded by (A1UU_RS17090 or WP_001149573.1) or (A1UU_RS14615 or WP_000789981.1).
- 3-dehydro-L-gulonate + NADP+ ⇌ (4R,5S)-4,5,6-trihydroxy-2,3-dioxohexanoate + H+ + NADPH in the cytosol. 3-Dehydro-L-gulonate:NAD+ 2-oxidoreductase (EC 1.1.1.130), encoded by A1UU_RS17040 or A1UU_RS17040.
- (4R,5S)-4,5,6-trihydroxy-2,3-dioxohexanoate + H+ + NADH → 3-dehydro-L-gulonate + NAD+ in the cytosol. 2,3 dioxo-L-gulonate reductase (EC 1.1.1.-), encoded by A1UU_RS17040 or A1UU_RS17040.